Pathway: Carbon fixation pathways in prokaryotes - Streptomyces noursei NK660
KEGG pathway salu00720
Organism: Streptomyces noursei NK660 (Prokaryotes > Bacteria > Actinomycetota > Streptomyces)
The steps and any description are KEGG's general ones. This genome's genes are matched to them by orthology.
Class: Metabolism > Energy metabolism

Phosphate acetyltransferase-acetate kinase pathway, acetyl-CoA => acetate (module M00579, complete in this genome)
1) Acetyl-CoA <=> Acetyl phosphate. Acetyl-CoA + Orthophosphate <=> CoA + Acetyl phosphate (R00230, EC 2.3.1.8). Catalysed by phosphate acetyltransferase: DC74_5557.
2) Acetyl phosphate <=> Acetate. ATP + Acetate <=> ADP + Acetyl phosphate (R00315, EC 2.7.2.1). Catalysed by acetate kinase: DC74_5556.

Reductive citrate cycle (Arnon-Buchanan cycle) (module M00173, partly present)
1) Acetyl-CoA => Pyruvate. 2 Reduced ferredoxin + Acetyl-CoA + CO2 + 2 H+ <=> 2 Oxidized ferredoxin + Pyruvate + CoA (R01196, EC 1.2.7.11). Catalysed by 2-oxoglutarate/2-oxoacid ferredoxin oxidoreductase subunit alpha: DC74_3865; 2-oxoglutarate/2-oxoacid ferredoxin oxidoreductase subunit beta: DC74_3866.
2) Pyruvate => Phosphoenolpyruvate. ATP + Pyruvate + Orthophosphate <=> AMP + Phosphoenolpyruvate + Diphosphate (R00206, EC 2.7.9.1). Catalysed by pyruvate, orthophosphate dikinase: DC74_3034.
3) Phosphoenolpyruvate => Oxaloacetate. Orthophosphate + Oxaloacetate <=> H2O + Phosphoenolpyruvate + CO2 (R00345, EC 4.1.1.31). Catalysed by phosphoenolpyruvate carboxylase: DC74_3571.
4) Oxaloacetate => (S)-Malate. (S)-Malate + NAD+ <=> Oxaloacetate + NADH + H+ (R00342, EC 1.1.1.37). Catalysed by malate dehydrogenase: DC74_5001.
5) (S)-Malate <=> Fumarate. (S)-Malate <=> Fumarate + H2O (R01082, EC 4.2.1.2). Catalysed by fumarate hydratase, class I: DC74_5215; fumarate hydratase, class II: DC74_5209.
6) Fumarate <=> Succinate. Quinone + Succinate <=> Hydroquinone + Fumarate (R02164, EC 1.3.5.1). Catalysed by succinate dehydrogenase flavoprotein subunit: DC74_5251, DC74_5044, DC74_2525; succinate dehydrogenase iron-sulfur subunit: DC74_5250, DC74_5043, DC74_2526; succinate dehydrogenase cytochrome b subunit: DC74_5046, DC74_2524; succinate dehydrogenase membrane anchor subunit: DC74_5045.
7) Succinate => Succinyl-CoA. ATP + Succinate + CoA <=> ADP + Orthophosphate + Succinyl-CoA (R00405, EC 6.2.1.5). Catalysed by succinyl-CoA synthetase alpha subunit: DC74_4990; succinyl-CoA synthetase beta subunit: DC74_4989.
8) Succinyl-CoA => 2-Oxoglutarate. 2 Reduced ferredoxin + Succinyl-CoA + CO2 + 2 H+ <=> 2 Oxidized ferredoxin + 2-Oxoglutarate + CoA (R01197, EC 1.2.7.11, 1.2.7.3). Catalysed by 2-oxoglutarate/2-oxoacid ferredoxin oxidoreductase subunit alpha: DC74_3865; 2-oxoglutarate/2-oxoacid ferredoxin oxidoreductase subunit beta: DC74_3866.
9) 2-Oxoglutarate => Isocitrate. Isocitrate + NADP+ <=> 2-Oxoglutarate + CO2 + NADPH + H+ (R00267, EC 1.1.1.42). Catalysed by isocitrate dehydrogenase: DC74_1920.
10) Isocitrate => cis-Aconitate. Isocitrate <=> cis-Aconitate + H2O (R01900, EC 4.2.1.3). Catalysed by aconitate hydratase A / 2-methylisocitrate dehydratase: DC74_6048.
11) cis-Aconitate => Citrate. Citrate <=> cis-Aconitate + H2O (R01325, EC 4.2.1.3). Catalysed by aconitate hydratase A / 2-methylisocitrate dehydratase: DC74_6048.
12) Citrate => (3S)-Citryl-CoA. Reaction R01322. No gene is listed for this step.
13) (3S)-Citryl-CoA => Oxaloacetate + Acetyl-CoA. Reaction R00354. No gene is listed for this step.

Further reactions
- (S)-Methylmalonyl-CoA => (R)-Methylmalonyl-CoA. (R)-Methylmalonyl-CoA <=> (S)-Methylmalonyl-CoA (R02765, EC 5.1.99.1). Catalysed by methylmalonyl-CoA/ethylmalonyl-CoA epimerase: DC74_5532.
- (R)-Methylmalonyl-CoA <=> Succinyl-CoA (R00833, EC 5.4.99.2). Catalysed by methylmalonyl-CoA mutase: DC74_6708; methylmalonyl-CoA mutase, N-terminal domain: DC74_5052.
- L-Malyl-CoA <=> Acetyl-CoA + Glyoxylate (R00473, EC 4.1.3.24). Catalysed by malyl-CoA/(S)-citramalyl-CoA lyase: DC74_4078.
- Propanoyl-CoA => L-erythro-3-Methylmalyl-CoA. Propanoyl-CoA + Glyoxylate <=> L-erythro-3-Methylmalyl-CoA (R00934, EC 4.1.3.24). Catalysed by malyl-CoA/(S)-citramalyl-CoA lyase: DC74_4078.
- (3S)-Citramalyl-CoA <=> Acetyl-CoA + Pyruvate (R00237, EC 4.1.3.25). Catalysed by malyl-CoA/(S)-citramalyl-CoA lyase: DC74_4078.
- Acetoacetyl-CoA => Acetyl-CoA. 2 Acetyl-CoA <=> CoA + Acetoacetyl-CoA (R00238, EC 2.3.1.9). Catalysed by acetyl-CoA C-acetyltransferase: DC74_6741, DC74_2809, DC74_1722, DC74_5533, DC74_7430, DC74_3526.
- 10-Formyltetrahydrofolate => 5,10-Methenyltetrahydrofolate. 5,10-Methenyltetrahydrofolate + H2O <=> 10-Formyltetrahydrofolate + H+ (R01655, EC 3.5.4.9). Catalysed by methylenetetrahydrofolate dehydrogenase (NADP+) / methenyltetrahydrofolate cyclohydrolase: DC74_4999, DC74_1442.
- 5,10-Methenyltetrahydrofolate => 5,10-Methylenetetrahydrofolate. 5,10-Methylenetetrahydrofolate + NADP+ <=> 5,10-Methenyltetrahydrofolate + NADPH (R01220, EC 1.5.1.5). Catalysed by methylenetetrahydrofolate dehydrogenase (NADP+) / methenyltetrahydrofolate cyclohydrolase: DC74_4999, DC74_1442.
- 5,10-Methylenetetrahydrofolate => 5-Methyltetrahydrofolate. 5-Methyltetrahydrofolate + NAD+ <=> 5,10-Methylenetetrahydrofolate + NADH + H+ (R07168, EC 1.5.1.54). Catalysed by methylenetetrahydrofolate reductase (NADH): DC74_7611, DC74_2586.
- Acetate => Acetyl-CoA. ATP + Acetate + CoA <=> AMP + Diphosphate + Acetyl-CoA (R00235, EC 6.2.1.1). Catalysed by acetyl-CoA synthetase: DC74_4493, DC74_1191.

Modules complete in this genome
- Phosphate acetyltransferase-acetate kinase pathway, acetyl-CoA => acetate (M00579)
